One subsystem of AGORA2 Kocuria palustris PEL, a genome-scale metabolic model of Kocuria palustris PEL, version 2.01: 12 reactions and 17 genes.
Reactions are grouped by the subsystem they have in other AGORA2 strains.

1. 3-deoxy-D-arabino-heptulosonate 7-phosphate synthetase, EC 4.1.2.15
   D-Erythrose 4-phosphate + Water + Phosphoenolpyruvate -> 2-Dehydro-3-deoxy-D-arabino-heptonate 7-phosphate + hydrogenphosphate  (cytoplasm)
   Genes: unknown genes and g.25806.CDS.1101

2. 3-dehydroquinate synthase, EC 4.2.3.4
   2-Dehydro-3-deoxy-D-arabino-heptonate 7-phosphate -> 3-Dehydroquinate + hydrogenphosphate  (cytoplasm)
   Genes: g.25806.CDS.934

3. 3-dehydroquinate dehydratase, irreversible, EC 4.2.1.10
   3-Dehydroquinate -> 3-Dehydroshikimate + Water  (cytoplasm)
   Genes: g.25806.CDS.55

4. shikimate dehydrogenase, EC 1.1.1.25
   3-Dehydroshikimate + proton + Nicotinamide adenine dinucleotide phosphate - reduced <-> Nicotinamide adenine dinucleotide phosphate + Shikimate  (cytoplasm)
   Genes: g.25806.CDS.624 or g.25806.CDS.529

5. shikimate kinase, EC 2.7.1.71
   ATP + Shikimate -> ADP + proton + Shikimate 5-phosphate  (cytoplasm)
   Genes: 1236550.3.94_5.peg

6. 3-phosphoshikimate 1-carboxyvinyltransferase, EC 2.5.1.19
   Phosphoenolpyruvate + Shikimate 5-phosphate <-> 5-O-(1-Carboxyvinyl)-3-phosphoshikimate + hydrogenphosphate  (cytoplasm)
   Genes: 1236550.3.1577.peg

7. chorismate synthase, EC 4.2.3.5
   5-O-(1-Carboxyvinyl)-3-phosphoshikimate -> chorismate + hydrogenphosphate  (cytoplasm)
   Genes: 1236550.3.95_9.peg

8. chorismate mutase, EC 5.4.99.5
   chorismate -> Prephenate  (cytoplasm)
   Genes: 1236550.3.1507_10.peg

9. L-arogenate:2-oxoglutarate aminotransferase, EC 2.6.1.57
   L-Arogenate + Oxaloacetate <-> L-aspartate + Prephenate  (cytoplasm)
   Genes: 1236550.3.1238_20.peg or 1236550.3.1669_21.peg or 1236550.3.2079_21.peg or 1236550.3.2250_21.peg or 1236550.3.318_21.peg or 1236550.3.717_17.peg

10. prephenate dehydratase, EC 4.2.1.51
   proton + Prephenate -> Carbon dioxide + Water + keto-phenylpyruvate  (cytoplasm)
   Genes: 1236550.3.365_13.peg

11. Phenylalanine Transaminase, EC 2.6.1.1, 2.6.1.42, 2.6.1.5, 2.6.1.57, 2.6.1.58, 2.6.1.9
   2-Oxoglutarate + L-phenylalanine <-> L-glutamate + keto-phenylpyruvate  (cytoplasm)
   Genes: 1236550.3.1238_20.peg or 1236550.3.1669_21.peg or 1236550.3.2079_21.peg or 1236550.3.2250_21.peg or 1236550.3.318_21.peg or 1236550.3.717_17.peg

12. Phenylpyruvate:Oxygen Oxidoreductase (Hydroxylating, Decarboxylating), EC 1.13.11.27
   O2 + keto-phenylpyruvate -> 2-Hydroxyphenylacetate + Carbon dioxide  (cytoplasm)
   Genes: g.25806.CDS.216 or g.25806.CDS.216

Subsystem: Phenylalanine metabolism